One subsystem of AGORA2 Lachnospiraceae bacterium 6 1 63FAA, a genome-scale metabolic model of Lachnospiraceae bacterium 6 1 63FAA, version 2.01: 12 reactions and 11 genes.
Reactions are grouped by the subsystem they have in other AGORA2 strains.

1. S-adenosylhomocysteine nucleosidase reversible, EC 3.2.2.9
   S-Adenosyl-L-homocysteine + H2O <-> Adenine + S-Ribosyl-L-homocysteine  (cytoplasm)
   Genes: HMPREF0992_RS11640 and HMPREF0992_RS11640

2. S-ribosylhomocysteine cleavage enzyme, EC 4.4.1.21
   S-Ribosyl-L-homocysteine -> 4,5-dihydroxy-2,3-pentanedione + L-homocysteine  (cytoplasm)
   Genes: HMPREF0992_RS05215

3. O-Acetyl-L-homoserine acetate-lyase, EC 2.5.1.49
   O-Acetyl-L-homoserine + Reduced thioredoxin + thiosulfate(2-) <-> Acetate + H+ + L-homocysteine + Sulfite + Oxidized thioredoxin  (cytoplasm)
   Genes: HMPREF0992_RS12560 or HMPREF0992_RS04750

4. cysteine synthase (Thiosulfate), EC 2.5.1.47
   O-Acetyl-L-serine + Reduced thioredoxin + thiosulfate(2-) <-> Acetate + L-cysteine + H+ + Sulfite + Oxidized thioredoxin  (cytoplasm)
   Genes: HMPREF0992_RS11885

5. 5-MethyltetrahydrofolateL-homocysteine S-methyltransferase, EC 2.1.1.13
   5-Methyltetrahydrofolate + L-homocysteine <-> H+ + L-methionine + 5,6,7,8-Tetrahydrofolate  (cytoplasm)
   Genes: HMPREF0992_RS06545

6. Methionine Adenosyltransferase, EC 2.5.1.6
   ATP + H2O + L-methionine -> S-Adenosyl-L-methionine + phosphate + Diphosphate  (cytoplasm)
   Genes: HMPREF0992_RS12640

7. O-acetylhomoserine (thiol)-lyase, EC 2.5.1.49
   O-Acetyl-L-homoserine + Hydrogen sulfide -> Acetate + H+ + L-homocysteine  (cytoplasm)
   Genes: HMPREF0992_RS04750 or HMPREF0992_RS12560

8. homoserine O-succinyltransferase, EC 2.3.1.46
   L-homoserine + Succinyl-CoA -> CoA + O-Succinyl-L-homoserine  (cytoplasm)
   Genes: HMPREF0992_RS13030

9. O-succinylhomoserine lyase (H2S), irreversible, EC 4.2.99.9
   Hydrogen sulfide + O-Succinyl-L-homoserine -> H+ + L-homocysteine + Succinate  (cytoplasm)
   Genes: HMPREF0992_RS12560 or HMPREF0992_RS04750

10. Serine acetyltransferase (EC 2.3.1.30)
   Acetyl-CoA + L-serine -> O-Acetyl-L-serine + CoA  (cytoplasm)
   Genes: HMPREF0992_RS05260

11. cysteine synthase, EC 2.5.1.47
   O-Acetyl-L-serine + Hydrogen sulfide -> Acetate + L-cysteine + H+  (cytoplasm)
   Genes: HMPREF0992_RS11885

12. L-Serine Ammonia-Lyase Ec:4.3.1.17
   L-serine -> Ammonium + Pyruvate  (cytoplasm)
   Genes: HMPREF0992_RS01535 and HMPREF0992_RS01530

Subsystem: Methionine and cysteine metabolism